# Porphyrin metabolism - Enterobacter cloacae GGT036
KEGG pathway eclg00860
Organism: Enterobacter cloacae GGT036 (Prokaryotes > Bacteria > Enterobacteria > Enterobacter)
Projected from a reference pathway through KEGG orthologs, so not all of it need apply to this organism.
Class: Metabolism > Metabolism of cofactors and vitamins

[Heme biosynthesis, plants and bacteria, glutamate => heme (module M00121, complete in this genome)]
(1) L-Glutamate => L-Glutamyl-tRNA(Glu). tRNA(Glu) + L-Glutamate + ATP <=> L-Glutamyl-tRNA(Glu) + Diphosphate + AMP (R05578, EC 6.1.1.17). Catalysed by glutamyl-tRNA synthetase: EC036_31930.
(2) L-Glutamyl-tRNA(Glu) => (S)-4-Amino-5-oxopentanoate. L-Glutamyl-tRNA(Glu) + NADPH + H+ <=> (S)-4-Amino-5-oxopentanoate + tRNA(Glu) + NADP+ (R04109, EC 1.2.1.70). Catalysed by glutamyl-tRNA reductase: EC036_25780.
(3) (S)-4-Amino-5-oxopentanoate => 5-Aminolevulinate. 5-Aminolevulinate <=> (S)-4-Amino-5-oxopentanoate (R02272, EC 5.4.3.8). Catalysed by glutamate-1-semialdehyde 2,1-aminomutase: EC036_07850.
(4) 5-Aminolevulinate => Porphobilinogen. 2 5-Aminolevulinate <=> Porphobilinogen + 2 H2O (R00036, EC 4.2.1.24). Catalysed by porphobilinogen synthase: EC036_09330.
(5) Porphobilinogen => Hydroxymethylbilane. 4 Porphobilinogen + H2O <=> Hydroxymethylbilane + 4 Ammonia (R00084, EC 2.5.1.61). Catalysed by hydroxymethylbilane synthase: EC036_42920.
(6) Hydroxymethylbilane => Uroporphyrinogen III. Hydroxymethylbilane <=> Uroporphyrinogen III + H2O (R03165, EC 4.2.1.75). Catalysed by uroporphyrinogen-III synthase: EC036_42930.
(7) Uroporphyrinogen III => Coproporphyrinogen III. Uroporphyrinogen III <=> Coproporphyrinogen III + 4 CO2 (R03197, EC 4.1.1.37). Catalysed by uroporphyrinogen decarboxylase: EC036_02470.
(8) Coproporphyrinogen III => Protoporphyrinogen IX. Coproporphyrinogen III + Oxygen <=> Protoporphyrinogen IX + 2 CO2 + 2 H2O (R03220, EC 1.3.3.3). Catalysed by coproporphyrinogen III oxidase: EC036_32170. Alternatively: Coproporphyrinogen III + 2 S-Adenosyl-L-methionine <=> Protoporphyrinogen IX + 2 CO2 + 2 L-Methionine + 2 5'-Deoxyadenosine (R06895, EC 1.3.98.3). Catalysed by oxygen-independent coproporphyrinogen III oxidase: EC036_44170.
(9) Protoporphyrinogen IX => Protoporphyrin. Protoporphyrinogen IX + 3 Quinone <=> Protoporphyrin + 3 Hydroquinone (R09489, EC 1.3.5.3). Catalysed by menaquinone-dependent protoporphyrinogen oxidase: EC036_42530.
(10) Protoporphyrin => Heme. Protoporphyrin + Fe2+ <=> Heme + 2 H+ (R00310, EC 4.98.1.1). Catalysed by protoporphyrin/coproporphyrin ferrochelatase: EC036_10510.

[Siroheme biosynthesis, glutamyl-tRNA => siroheme (module M00846, complete in this genome)]
(1) L-Glutamyl-tRNA(Glu) => (S)-4-Amino-5-oxopentanoate. Reaction R04109 (EC036_25780), as in step 2 of module M00121.
(2) (S)-4-Amino-5-oxopentanoate => 5-Aminolevulinate. Reaction R02272 (EC036_07850), as in step 3 of module M00121.
(3) 5-Aminolevulinate => Porphobilinogen. Reaction R00036 (EC036_09330), as in step 4 of module M00121.
(4) Porphobilinogen => Hydroxymethylbilane. Reaction R00084 (EC036_42920), as in step 5 of module M00121.
(5) Hydroxymethylbilane => Uroporphyrinogen III. Reaction R03165 (EC036_42930), as in step 6 of module M00121.
(6) Uroporphyrinogen III => Precorrin 2. 2 S-Adenosyl-L-methionine + Uroporphyrinogen III <=> 2 S-Adenosyl-L-homocysteine + Precorrin 2 (R03194, EC 2.1.1.107). Catalysed by uroporphyrin-III C-methyltransferase / precorrin-2 dehydrogenase / sirohydrochlorin ferrochelatase: EC036_35230, EC036_41140; uroporphyrin-III C-methyltransferase: EC036_42940.
(7) Precorrin 2 => Sirohydrochlorin. Precorrin 2 + NAD+ <=> Sirohydrochlorin + NADH + H+ (R03947, EC 1.3.1.76). Catalysed by uroporphyrin-III C-methyltransferase / precorrin-2 dehydrogenase / sirohydrochlorin ferrochelatase: EC036_35230, EC036_41140.
(8) Sirohydrochlorin => Siroheme. Siroheme + 2 H+ <=> Fe2+ + Sirohydrochlorin (R02864, EC 4.99.1.4). Catalysed by uroporphyrin-III C-methyltransferase / precorrin-2 dehydrogenase / sirohydrochlorin ferrochelatase: EC036_35230, EC036_41140.

[Further reactions]
* Cob(II)yrinate a,c diamide => Adenosyl cobyrinate a,c diamide. 2 ATP + 2 Cob(II)yrinate a,c diamide + [Reduced NADPH---hemoprotein reductase] <=> 2 Triphosphate + 2 Adenosyl cobyrinate a,c diamide + [Oxidized NADPH---hemoprotein reductase] (R12184, EC 2.5.1.17). Catalysed by cob(I)alamin adenosyltransferase: EC036_24390.
* Coproporphyrin III => Fe-coproporphyrin III. Fe-coproporphyrin III + 2 H+ <=> Coproporphyrin III + Fe2+ (R11329, EC 4.99.1.9). Catalysed by protoporphyrin/coproporphyrin ferrochelatase: EC036_10510.
* Cob(I)yrinate a,c diamide => Adenosyl cobyrinate a,c diamide. Cob(I)yrinate a,c diamide + ATP <=> Adenosyl cobyrinate a,c diamide + Triphosphate (R05220, EC 2.5.1.17). Catalysed by cob(I)alamin adenosyltransferase: EC036_24390.
* Uroporphyrinogen I => Coproporphyrinogen I. Uroporphyrinogen I <=> Coproporphyrinogen I + 4 CO2 (R04972, EC 4.1.1.37). Catalysed by uroporphyrinogen decarboxylase: EC036_02470.
* Fe2+ => Fe3+. Oxygen + 4 Fe2+ + 4 H+ <=> 4 Fe3+ + 2 H2O (R00078, EC 1.16.3.1). Catalysed by bacterioferritin: EC036_40730.
* Heme => Heme O. Heme + H2O + trans,trans-Farnesyl diphosphate <=> Heme O + Diphosphate (R07411, EC 2.5.1.141). Catalysed by heme o synthase: EC036_09920.
* Cob(I)alamin => Cobamide coenzyme. ATP + Cob(I)alamin <=> Triphosphate + Cobamide coenzyme (R01492, EC 2.5.1.17). Catalysed by cob(I)alamin adenosyltransferase: EC036_24390.
* Cobinamide => Adenosyl cobinamide. ATP + Cobinamide <=> Triphosphate + Adenosyl cobinamide (R07268, EC 2.5.1.17). Catalysed by cob(I)alamin adenosyltransferase: EC036_24390.

[Modules complete in this genome]
* Heme biosynthesis, plants and bacteria, glutamate => heme (M00121)
* Siroheme biosynthesis, glutamyl-tRNA => siroheme (M00846)
